EMBL GEMs Helicobacter trogontum ATCC 700114: Murein Recycling
Organism: Helicobacter trogontum ATCC 700114
7 reactions and 3 genes.
The model file names no subsystems; reactions are grouped by the subsystem or pathway that their identifiers have in BiGG, VMH, KEGG or MetaCyc, so a group may be only a fragment of its pathway.

1. Murein lytic transglycosylase (murein4p3p) (periplasm)
   Two linked disacharide tetrapeptide and tripeptide murein units (uncrosslinked, middle of chain) → N-Acetyl-D-glucosamine(anhydrous)N-Acetylmuramyl-tripeptide + N-Acetyl-D-glucosamine(anhydrous)N-Acetylmuramyl-tetrapeptide  (periplasm)
   Genes: WP_034344957.1 or WP_034345175.1

2. N-Acetyl-D-glucosamine(anhydrous)N-Acetylmuramyl-tripeptide amidase (periplasm)
   N-Acetyl-D-glucosamine(anhydrous)N-Acetylmuramyl-tripeptide + H2O → L-alanine-D-glutamate-meso-2,6-diaminoheptanedioate + N-Acetyl-D-glucosamine(anhydrous)N-Acetylmuramic acid  (periplasm)

3. Tripeptide (LalaDgluMdap) transport via ABC system (periplasm)
   ATP [cytosol] + H2O [cytosol] + L-alanine-D-glutamate-meso-2,6-diaminoheptanedioate [periplasm] → L-alanine-D-glutamate-meso-2,6-diaminoheptanedioate [cytosol] + ADP [cytosol] + H+ [cytosol] + Phosphate [cytosol]

4. L-alanyl-gamma-D-glutamyl-meso-diaminopimelate hydrolase
   L-alanine-D-glutamate-meso-2,6-diaminoheptanedioate + H2O → Meso-2,6-Diaminoheptanedioate + L-alanine-D-glutamate  (cytosol)

5. L-alanyl-gamma-glutamate epimerase, EC 5.1.1.20
   L-alanine-D-glutamate ⇌ L-alanine-L-glutamate  (cytosol)

6. L-alanyl-gamma-L-glutamate peptidase, EC 3.4.13.18
   L-alanine-L-glutamate + H2O → L-Alanine + L-Glutamate  (cytosol)
   Genes: WP_034344807.1

7. N-Acetyl-D-glucosamine(anhydrous)N-Acetylmuramyl-tetrapeptide amidase (periplasm)
   N-Acetyl-D-glucosamine(anhydrous)N-Acetylmuramyl-tetrapeptide + H2O → L-alanine-D-glutamate-meso-2,6-diaminoheptanedioate-D-alanine + N-Acetyl-D-glucosamine(anhydrous)N-Acetylmuramic acid  (periplasm)

Genes: WP_034344807.1, WP_034344957.1, WP_034345175.1